A KEGG organism pathway
Organism: Methanolacinia petrolearia (Prokaryotes > Archaea > Methanobacteriota > Methanolacinia)
Genes are placed on KEGG's reference pathway by orthology. The organism may not use every step.

## Reaction sequence 1
1. Pyruvate => (S)-2-Acetolactate. (S)-2-Acetolactate + CO2 <=> 2 Pyruvate (R00226, EC 2.2.1.6). Catalysed by acetolactate synthase I/II/III large subunit: Mpet_0412, Mpet_1370; acetolactate synthase I/III small subunit: Mpet_0413.
2. (S)-2-Acetolactate <=> 3-Hydroxy-3-methyl-2-oxobutanoic acid (R05071, EC 1.1.1.86). Catalysed by ketol-acid reductoisomerase: Mpet_0410.
3. 3-Hydroxy-3-methyl-2-oxobutanoic acid => (R)-2,3-Dihydroxy-3-methylbutanoate. (R)-2,3-Dihydroxy-3-methylbutanoate + NADP+ <=> 3-Hydroxy-3-methyl-2-oxobutanoic acid + NADPH + H+ (R04440, EC 1.1.1.86). Catalysed by ketol-acid reductoisomerase: Mpet_0410.
* Alternative to steps 2-3: (S)-2-Acetolactate => (R)-2,3-Dihydroxy-3-methylbutanoate. (R)-2,3-Dihydroxy-3-methylbutanoate + NADP+ <=> (S)-2-Acetolactate + NADPH + H+ (R04439, EC 1.1.1.86). Catalysed by ketol-acid reductoisomerase: Mpet_0410.
4. (R)-2,3-Dihydroxy-3-methylbutanoate => 3-Methyl-2-oxobutanoic acid. (R)-2,3-Dihydroxy-3-methylbutanoate <=> 3-Methyl-2-oxobutanoic acid + H2O (R04441, EC 4.2.1.9). Catalysed by dihydroxy-acid dehydratase: Mpet_0422.
5. 3-Methyl-2-oxobutanoic acid <=> L-Valine. L-Valine + 2-Oxoglutarate <=> 3-Methyl-2-oxobutanoic acid + L-Glutamate (R01214, EC 2.6.1.42). Catalysed by branched-chain amino acid aminotransferase: Mpet_1004.
6. New starting compound: 2-Oxobutanoate => (S)-2-Aceto-2-hydroxybutanoate. Pyruvate + 2-Oxobutanoate <=> (S)-2-Aceto-2-hydroxybutanoate + CO2 (R08648, EC 2.2.1.6). Catalysed by acetolactate synthase I/II/III large subunit: Mpet_0412, Mpet_1370; acetolactate synthase I/III small subunit: Mpet_0413.
7. (S)-2-Aceto-2-hydroxybutanoate <=> (R)-3-Hydroxy-3-methyl-2-oxopentanoate (R05069, EC 1.1.1.86). Catalysed by ketol-acid reductoisomerase: Mpet_0410.
8. (R)-3-Hydroxy-3-methyl-2-oxopentanoate => (R)-2,3-Dihydroxy-3-methylpentanoate. (R)-2,3-Dihydroxy-3-methylpentanoate + NADP+ <=> (R)-3-Hydroxy-3-methyl-2-oxopentanoate + NADPH + H+ (R05068, EC 1.1.1.86). Catalysed by ketol-acid reductoisomerase: Mpet_0410.
9. (R)-2,3-Dihydroxy-3-methylpentanoate => (S)-3-Methyl-2-oxopentanoic acid. (R)-2,3-Dihydroxy-3-methylpentanoate <=> (S)-3-Methyl-2-oxopentanoic acid + H2O (R05070, EC 4.2.1.9). Catalysed by dihydroxy-acid dehydratase: Mpet_0422.
10. (S)-3-Methyl-2-oxopentanoic acid <=> L-Isoleucine. L-Isoleucine + 2-Oxoglutarate <=> (S)-3-Methyl-2-oxopentanoic acid + L-Glutamate (R02199, EC 2.6.1.42). Catalysed by branched-chain amino acid aminotransferase: Mpet_1004.

## Reaction sequence 2
1. L-Aspartate => 4-Phospho-L-aspartate. ATP + L-Aspartate <=> ADP + 4-Phospho-L-aspartate (R00480, EC 2.7.2.4). Catalysed by aspartate kinase: Mpet_2650.
2. 4-Phospho-L-aspartate => L-Aspartate 4-semialdehyde. L-Aspartate 4-semialdehyde + Orthophosphate + NADP+ <=> 4-Phospho-L-aspartate + NADPH + H+ (R02291, EC 1.2.1.11). Catalysed by aspartate-semialdehyde dehydrogenase: Mpet_1290.
3. L-Aspartate 4-semialdehyde => (2S,4S)-4-Hydroxy-2,3,4,5-tetrahydrodipicolinate. L-Aspartate 4-semialdehyde + Pyruvate <=> (2S,4S)-4-Hydroxy-2,3,4,5-tetrahydrodipicolinate + H2O (R10147, EC 4.3.3.7). Catalysed by 4-hydroxy-tetrahydrodipicolinate synthase: Mpet_1287.
4. (2S,4S)-4-Hydroxy-2,3,4,5-tetrahydrodipicolinate => 2,3,4,5-Tetrahydrodipicolinate. 2,3,4,5-Tetrahydrodipicolinate + NAD+ + H2O <=> (2S,4S)-4-Hydroxy-2,3,4,5-tetrahydrodipicolinate + NADH + H+ (R04198, EC 1.17.1.8). Catalysed by 4-hydroxy-tetrahydrodipicolinate reductase: Mpet_1288. Alternatively: 2,3,4,5-Tetrahydrodipicolinate + NADP+ + H2O <=> (2S,4S)-4-Hydroxy-2,3,4,5-tetrahydrodipicolinate + NADPH + H+ (R04199, EC 1.17.1.8). Catalysed by 4-hydroxy-tetrahydrodipicolinate reductase: Mpet_1288.
5. 2,3,4,5-Tetrahydrodipicolinate => LL-2,6-Diaminoheptanedioate. LL-2,6-Diaminoheptanedioate + 2-Oxoglutarate <=> 2,3,4,5-Tetrahydrodipicolinate + L-Glutamate + H2O (R07613, EC 2.6.1.83). Catalysed by LL-diaminopimelate aminotransferase: Mpet_0703.
6. LL-2,6-Diaminoheptanedioate <=> meso-2,6-Diaminoheptanedioate (R02735, EC 5.1.1.7). Catalysed by diaminopimelate epimerase: Mpet_1900.
7. meso-2,6-Diaminoheptanedioate => L-Lysine. meso-2,6-Diaminoheptanedioate <=> L-Lysine + CO2 (R00451, EC 4.1.1.20). Catalysed by diaminopimelate decarboxylase: Mpet_0704.

## Reaction sequence 3
1. Chorismate => Anthranilate. Chorismate + Ammonia <=> Anthranilate + Pyruvate + H2O (R00985, EC 4.1.3.27). Catalysed by anthranilate synthase component I: Mpet_0921; anthranilate synthase component II: Mpet_0920. Alternatively: Chorismate + L-Glutamine <=> Anthranilate + Pyruvate + L-Glutamate (R00986, EC 4.1.3.27). Catalysed by anthranilate synthase component I: Mpet_0921; anthranilate synthase component II: Mpet_0920.
2. Anthranilate => N-(5-Phospho-D-ribosyl)anthranilate. N-(5-Phospho-D-ribosyl)anthranilate + Diphosphate <=> Anthranilate + 5-Phospho-alpha-D-ribose 1-diphosphate (R01073, EC 2.4.2.18). Catalysed by anthranilate phosphoribosyltransferase: Mpet_0919.
3. N-(5-Phospho-D-ribosyl)anthranilate <=> 1-(2-Carboxyphenylamino)-1-deoxy-D-ribulose 5-phosphate (R03509, EC 5.3.1.24). Catalysed by phosphoribosylanthranilate isomerase: Mpet_0917, Mpet_1337.
4. 1-(2-Carboxyphenylamino)-1-deoxy-D-ribulose 5-phosphate => Indoleglycerol phosphate. 1-(2-Carboxyphenylamino)-1-deoxy-D-ribulose 5-phosphate <=> Indoleglycerol phosphate + CO2 + H2O (R03508, EC 4.1.1.48). Catalysed by indole-3-glycerol phosphate synthase: Mpet_0918.
5. Indoleglycerol phosphate => L-Tryptophan. L-Serine + Indoleglycerol phosphate <=> L-Tryptophan + D-Glyceraldehyde 3-phosphate + H2O (R02722, EC 4.2.1.20). Catalysed by tryptophan synthase alpha chain: Mpet_0915; tryptophan synthase beta chain: Mpet_0916.

## Reaction sequence 4
1. L-Glutamate => N-Acetyl-L-glutamate. Acetyl-CoA + L-Glutamate <=> CoA + N-Acetyl-L-glutamate (R00259, EC 2.3.1.1). Catalysed by glutamate N-acetyltransferase / amino-acid N-acetyltransferase: Mpet_2609.
2. N-Acetyl-L-glutamate => N-Acetyl-L-glutamate 5-phosphate. ATP + N-Acetyl-L-glutamate <=> ADP + N-Acetyl-L-glutamate 5-phosphate (R02649, EC 2.7.2.8). Catalysed by acetylglutamate kinase: Mpet_2610.
3. N-Acetyl-L-glutamate 5-phosphate => N-Acetyl-L-glutamate 5-semialdehyde. N-Acetyl-L-glutamate 5-semialdehyde + Orthophosphate + NADP+ <=> N-Acetyl-L-glutamate 5-phosphate + NADPH + H+ (R03443, EC 1.2.1.38). Catalysed by N-acetyl-gamma-glutamyl-phosphate reductase: Mpet_2607.
4. N-Acetyl-L-glutamate 5-semialdehyde => N-Acetylornithine. N-Acetylornithine + 2-Oxoglutarate <=> N-Acetyl-L-glutamate 5-semialdehyde + L-Glutamate (R02283, EC 2.6.1.11). Catalysed by acetylornithine/N-succinyldiaminopimelate aminotransferase: Mpet_2386.
5. N-Acetylornithine => L-Ornithine. N-Acetylornithine + L-Glutamate <=> L-Ornithine + N-Acetyl-L-glutamate (R02282, EC 2.3.1.35). Catalysed by glutamate N-acetyltransferase / amino-acid N-acetyltransferase: Mpet_2609.

## Reaction sequence 5
1. Pyruvate => (R)-2-Methylmalate. Acetyl-CoA + Pyruvate + H2O <=> (R)-2-Methylmalate + CoA (R07399, EC 2.3.3.21). Catalysed by (R)-citramalate synthase: Mpet_0411.
2. (R)-2-Methylmalate => 2-Methylmaleate. (R)-2-Methylmalate <=> 2-Methylmaleate + H2O (R03896, EC 4.2.1.35). Catalysed by 3-isopropylmalate/(R)-2-methylmalate dehydratase large subunit: Mpet_1075; 3-isopropylmalate/(R)-2-methylmalate dehydratase small subunit: Mpet_1074.
3. 2-Methylmaleate => D-erythro-3-Methylmalate. 2-Methylmaleate + H2O <=> D-erythro-3-Methylmalate (R03898, EC 4.2.1.35). Catalysed by 3-isopropylmalate/(R)-2-methylmalate dehydratase large subunit: Mpet_1075; 3-isopropylmalate/(R)-2-methylmalate dehydratase small subunit: Mpet_1074.
4. D-erythro-3-Methylmalate => 2-Oxobutanoate. 2-Oxobutanoate + CO2 + NADH + H+ <=> D-erythro-3-Methylmalate + NAD+ (R00994, EC 1.1.1.85). Catalysed by 3-isopropylmalate dehydrogenase: Mpet_1073.

## Reaction sequence 6
1. D-Fructose 6-phosphate <=> D-arabino-Hex-3-ulose 6-phosphate. D-arabino-Hex-3-ulose 6-phosphate <=> D-Fructose 6-phosphate (R05339, EC 5.3.1.27). Catalysed by 6-phospho-3-hexuloisomerase: Mpet_0160, Mpet_1329; 3-hexulose-6-phosphate synthase / 6-phospho-3-hexuloisomerase: Mpet_0679.
2. D-arabino-Hex-3-ulose 6-phosphate <=> D-Ribulose 5-phosphate. D-Ribulose 5-phosphate + Formaldehyde <=> D-arabino-Hex-3-ulose 6-phosphate (R05338, EC 4.1.2.43). Catalysed by bifunctional enzyme Fae/Hps: Mpet_0801; 3-hexulose-6-phosphate synthase / 6-phospho-3-hexuloisomerase: Mpet_0679.
3. D-Ribulose 5-phosphate <=> D-Ribose 5-phosphate. D-Ribose 5-phosphate <=> D-Ribulose 5-phosphate (R01056, EC 5.3.1.6). Catalysed by ribose 5-phosphate isomerase A: Mpet_0768.

## Reaction sequence 7
1. Carbamoyl phosphate + L-Ornithine => L-Citrulline. Carbamoyl phosphate + L-Ornithine <=> Orthophosphate + L-Citrulline (R01398, EC 2.1.3.3). Catalysed by ornithine carbamoyltransferase: Mpet_0186, Mpet_1315.
2. L-Citrulline + L-Aspartate => N-(L-Arginino)succinate. ATP + L-Citrulline + L-Aspartate <=> AMP + Diphosphate + N-(L-Arginino)succinate (R01954, EC 6.3.4.5). Catalysed by argininosuccinate synthase: Mpet_1325.
3. N-(L-Arginino)succinate => L-Arginine + Fumarate. N-(L-Arginino)succinate <=> Fumarate + L-Arginine (R01086, EC 4.3.2.1). Catalysed by argininosuccinate lyase: Mpet_2287.

## Reaction sequence 8 (genes listed for only part of it)
1. L-Aspartate => 4-Phospho-L-aspartate. Reaction R00480 (Mpet_2650), as in step 1 of reaction sequence 2.
2. 4-Phospho-L-aspartate => L-Aspartate 4-semialdehyde. Reaction R02291 (Mpet_1290), as in step 2 of reaction sequence 2.
3. L-Aspartate 4-semialdehyde => (2S,4S)-4-Hydroxy-2,3,4,5-tetrahydrodipicolinate. Reaction R10147 (Mpet_1287), as in step 3 of reaction sequence 2.
4. (2S,4S)-4-Hydroxy-2,3,4,5-tetrahydrodipicolinate => 2,3,4,5-Tetrahydrodipicolinate. Reaction R04198 (Mpet_1288), as in step 4 of reaction sequence 2. Alternatively: Reaction R04199 (Mpet_1288), as in step 4 of reaction sequence 2.
5. 2,3,4,5-Tetrahydrodipicolinate => N-Succinyl-2-L-amino-6-oxoheptanedioate. Reaction R04365. No gene is listed for this step.
6. N-Succinyl-2-L-amino-6-oxoheptanedioate => N-Succinyl-LL-2,6-diaminoheptanedioate. N-Succinyl-LL-2,6-diaminoheptanedioate + 2-Oxoglutarate <=> N-Succinyl-2-L-amino-6-oxoheptanedioate + L-Glutamate (R04475, EC 2.6.1.17). Catalysed by acetylornithine/N-succinyldiaminopimelate aminotransferase: Mpet_2386.
7. N-Succinyl-LL-2,6-diaminoheptanedioate => LL-2,6-Diaminoheptanedioate. N-Succinyl-LL-2,6-diaminoheptanedioate + H2O <=> Succinate + LL-2,6-Diaminoheptanedioate (R02734, EC 3.5.1.18). Catalysed by succinyl-diaminopimelate desuccinylase: Mpet_1278.
8. LL-2,6-Diaminoheptanedioate => meso-2,6-Diaminoheptanedioate. Reaction R02735 (Mpet_1900), as in step 6 of reaction sequence 2.
9. meso-2,6-Diaminoheptanedioate => L-Lysine. Reaction R00451 (Mpet_0704), as in step 7 of reaction sequence 2.

## Reaction sequence 9 (genes listed for only part of it)
1. 5-Phospho-alpha-D-ribose 1-diphosphate => 1-(5-Phospho-D-ribosyl)-ATP. 1-(5-Phospho-D-ribosyl)-ATP + Diphosphate <=> ATP + 5-Phospho-alpha-D-ribose 1-diphosphate (R01071, EC 2.4.2.17). Catalysed by ATP phosphoribosyltransferase: Mpet_2264.
2. 1-(5-Phospho-D-ribosyl)-ATP => Phosphoribosyl-AMP. 1-(5-Phospho-D-ribosyl)-ATP + H2O <=> Phosphoribosyl-AMP + Diphosphate (R04035, EC 3.6.1.31). Catalysed by phosphoribosyl-ATP pyrophosphohydrolase: Mpet_2353.
3. Phosphoribosyl-AMP => 5-(5-Phospho-D-ribosylaminoformimino)-1-(5-phosphoribosyl)-imidazole-4-carboxamide. Phosphoribosyl-AMP + H2O <=> 5-(5-Phospho-D-ribosylaminoformimino)-1-(5-phosphoribosyl)-imidazole-4-carboxamide (R04037, EC 3.5.4.19). Catalysed by phosphoribosyl-AMP cyclohydrolase: Mpet_1816.
4. 5-(5-Phospho-D-ribosylaminoformimino)-1-(5-phosphoribosyl)-imidazole-4-carboxamide <=> N-(5'-Phospho-D-1'-ribulosylformimino)-5-amino-1-(5''-phospho-D-ribosyl)-4-imidazolecarboxamide (R04640, EC 5.3.1.16). Catalysed by phosphoribosylformimino-5-aminoimidazole carboxamide ribotide isomerase: Mpet_2263, Mpet_2360.
5. N-(5'-Phospho-D-1'-ribulosylformimino)-5-amino-1-(5''-phospho-D-ribosyl)-4-imidazolecarboxamide => D-erythro-1-(Imidazol-4-yl)glycerol 3-phosphate. N-(5'-Phospho-D-1'-ribulosylformimino)-5-amino-1-(5''-phospho-D-ribosyl)-4-imidazolecarboxamide + L-Glutamine <=> D-erythro-1-(Imidazol-4-yl)glycerol 3-phosphate + 1-(5'-Phosphoribosyl)-5-amino-4-imidazolecarboxamide + L-Glutamate (R04558, EC 4.3.2.10). Catalysed by imidazole glycerol-phosphate synthase subunit HisF: Mpet_2578; imidazole glycerol-phosphate synthase subunit HisH: Mpet_1586.
6. D-erythro-1-(Imidazol-4-yl)glycerol 3-phosphate => 3-(Imidazol-4-yl)-2-oxopropyl phosphate. D-erythro-1-(Imidazol-4-yl)glycerol 3-phosphate <=> 3-(Imidazol-4-yl)-2-oxopropyl phosphate + H2O (R03457, EC 4.2.1.19). Catalysed by imidazoleglycerol-phosphate dehydratase: Mpet_2262.
7. 3-(Imidazol-4-yl)-2-oxopropyl phosphate => L-Histidinol phosphate. L-Histidinol phosphate + 2-Oxoglutarate <=> 3-(Imidazol-4-yl)-2-oxopropyl phosphate + L-Glutamate (R03243, EC 2.6.1.9). Catalysed by histidinol-phosphate aminotransferase: Mpet_2385.
8. L-Histidinol phosphate => L-Histidinol. Reaction R03013. No gene is listed for this step.
9. L-Histidinol => L-Histidinal. L-Histidinol + NAD+ <=> L-Histidinal + NADH + H+ (R03012, EC 1.1.1.23). Catalysed by histidinol dehydrogenase: Mpet_2395.
10. L-Histidinal => L-Histidine. L-Histidinal + H2O + NAD+ <=> L-Histidine + NADH + H+ (R01163, EC 1.1.1.23). Catalysed by histidinol dehydrogenase: Mpet_2395.

## Reaction sequence 10 (genes listed for only part of it)
1. Glycerone phosphate <=> D-Glyceraldehyde 3-phosphate. D-Glyceraldehyde 3-phosphate <=> Glycerone phosphate (R01015, EC 5.3.1.1). Catalysed by triosephosphate isomerase (TIM): Mpet_2088.
2. D-Glyceraldehyde 3-phosphate <=> 3-Phospho-D-glyceroyl phosphate. D-Glyceraldehyde 3-phosphate + Orthophosphate + NAD+ <=> 3-Phospho-D-glyceroyl phosphate + NADH + H+ (R01061, EC 1.2.1.59). Catalysed by glyceraldehyde-3-phosphate dehydrogenase (NAD(P)+) (phosphorylating): Mpet_2779. Alternatively: D-Glyceraldehyde 3-phosphate + Orthophosphate + NADP+ <=> 3-Phospho-D-glyceroyl phosphate + NADPH + H+ (R01063, EC 1.2.1.59). Catalysed by glyceraldehyde-3-phosphate dehydrogenase (NAD(P)+) (phosphorylating): Mpet_2779.
3. 3-Phospho-D-glyceroyl phosphate <=> 3-Phospho-D-glycerate. ATP + 3-Phospho-D-glycerate <=> ADP + 3-Phospho-D-glyceroyl phosphate (R01512, EC 2.7.2.3). Catalysed by phosphoglycerate kinase: Mpet_0278.
4. 3-Phospho-D-glycerate <=> 2-Phospho-D-glycerate. 2-Phospho-D-glycerate <=> 3-Phospho-D-glycerate (R01518, EC 5.4.2.11, 5.4.2.12). Catalysed by 2,3-bisphosphoglycerate-dependent phosphoglycerate mutase: Mpet_2733; 2,3-bisphosphoglycerate-independent phosphoglycerate mutase: Mpet_0068.
5. 2-Phospho-D-glycerate <=> Phosphoenolpyruvate. 2-Phospho-D-glycerate <=> Phosphoenolpyruvate + H2O (R00658, EC 4.2.1.11). Catalysed by enolase 1/2/3: Mpet_0663.
6. Phosphoenolpyruvate => Pyruvate. Reaction R00200. No gene is listed for this step.

## Reaction sequence 11 (genes listed for only part of it)
1. L-Aspartate => 4-Phospho-L-aspartate. Reaction R00480 (Mpet_2650), as in step 1 of reaction sequence 2.
2. 4-Phospho-L-aspartate => L-Aspartate 4-semialdehyde. Reaction R02291 (Mpet_1290), as in step 2 of reaction sequence 2.
3. L-Aspartate 4-semialdehyde => L-Homoserine. L-Homoserine + NAD+ <=> L-Aspartate 4-semialdehyde + NADH + H+ (R01773, EC 1.1.1.3). Catalysed by homoserine dehydrogenase: Mpet_1242. Alternatively: L-Homoserine + NADP+ <=> L-Aspartate 4-semialdehyde + NADPH + H+ (R01775, EC 1.1.1.3). Catalysed by homoserine dehydrogenase: Mpet_1242.
4. L-Homoserine => O-Succinyl-L-homoserine. Reaction R01777. No gene is listed for this step.
5. O-Succinyl-L-homoserine => L-Cystathionine. Reaction R03260. No gene is listed for this step.
6. From the product of step 3: L-Homoserine => O-Phospho-L-homoserine. Reaction R01771. No gene is listed for this step.
7. O-Phospho-L-homoserine => L-Cystathionine. Reaction R13363. No gene is listed for this step.
8. L-Cystathionine => L-Homocysteine. Reaction R01286. No gene is listed for this step.
9. L-Homocysteine => L-Methionine. 5-Methyltetrahydropteroyltri-L-glutamate + L-Homocysteine <=> Tetrahydropteroyltri-L-glutamate + L-Methionine (R04405, EC 2.1.1.14). Catalysed by 5-methyltetrahydropteroyltriglutamate--homocysteine methyltransferase: Mpet_1893.

## Reaction sequence 12 (genes listed for only part of it)
1. D-Fructose 6-phosphate + D-Glyceraldehyde 3-phosphate <=> D-Erythrose 4-phosphate + D-Xylulose 5-phosphate (R01067, EC 2.2.1.1). Catalysed by transketolase: Mpet_1382, Mpet_1383, Mpet_1386, Mpet_1387.
2. D-Erythrose 4-phosphate + D-Fructose 6-phosphate <=> Sedoheptulose 7-phosphate + D-Glyceraldehyde 3-phosphate. Sedoheptulose 7-phosphate + D-Glyceraldehyde 3-phosphate <=> D-Erythrose 4-phosphate + D-Fructose 6-phosphate (R08575, EC 2.2.1.2). Catalysed by transaldolase: Mpet_1384.
3. Sedoheptulose 7-phosphate + D-Glyceraldehyde 3-phosphate <=> D-Ribose 5-phosphate + D-Xylulose 5-phosphate (R01641, EC 2.2.1.1). Catalysed by transketolase: Mpet_1382, Mpet_1383, Mpet_1386, Mpet_1387.
4. D-Xylulose 5-phosphate <=> D-Ribulose 5-phosphate. Reaction R01529. No gene is listed for this step.
5. D-Ribulose 5-phosphate <=> D-Ribose 5-phosphate. Reaction R01056 (Mpet_0768), as in step 3 of reaction sequence 6.

## Reaction sequence 13
1. Chorismate <=> Prephenate (R01715, EC 5.4.99.5). Catalysed by chorismate mutase: Mpet_2611.
2. Prephenate => Phenylpyruvate. Prephenate <=> Phenylpyruvate + H2O + CO2 (R01373, EC 4.2.1.51). Catalysed by prephenate dehydratase: Mpet_2702.
3. Phenylpyruvate => L-Phenylalanine. L-Phenylalanine + 2-Oxoglutarate <=> Phenylpyruvate + L-Glutamate (R00694, EC 2.6.1.1, 2.6.1.9). Catalysed by aspartate aminotransferase: Mpet_0318, Mpet_1328; histidinol-phosphate aminotransferase: Mpet_2385.

## Reaction sequence 14
1. Chorismate => Prephenate. Reaction R01715 (Mpet_2611), as in step 1 of reaction sequence 13.
2. Prephenate => 3-(4-Hydroxyphenyl)pyruvate. Prephenate + NAD+ <=> 3-(4-Hydroxyphenyl)pyruvate + CO2 + NADH + H+ (R01728, EC 1.3.1.12). Catalysed by prephenate dehydrogenase: Mpet_2703.
3. 3-(4-Hydroxyphenyl)pyruvate => L-Tyrosine. L-Tyrosine + 2-Oxoglutarate <=> 3-(4-Hydroxyphenyl)pyruvate + L-Glutamate (R00734, EC 2.6.1.1, 2.6.1.9). Catalysed by aspartate aminotransferase: Mpet_0318, Mpet_1328; histidinol-phosphate aminotransferase: Mpet_2385.

## Further reactions
* 3-Dehydroquinate => 3-Dehydroshikimate. 3-Dehydroquinate <=> 3-Dehydroshikimate + H2O (R03084, EC 4.2.1.10). Catalysed by 3-dehydroquinate dehydratase I: Mpet_1670.
* Shikimate 3-phosphate => 5-O-(1-Carboxyvinyl)-3-phosphoshikimate. Phosphoenolpyruvate + Shikimate 3-phosphate <=> Orthophosphate + 5-O-(1-Carboxyvinyl)-3-phosphoshikimate (R03460, EC 2.5.1.19). Catalysed by 3-phosphoshikimate 1-carboxyvinyltransferase: Mpet_2701.
* 5-O-(1-Carboxyvinyl)-3-phosphoshikimate => Chorismate. 5-O-(1-Carboxyvinyl)-3-phosphoshikimate <=> Chorismate + Orthophosphate (R01714, EC 4.2.3.5). Catalysed by chorismate synthase: Mpet_2699.
* L-Methionine => S-Adenosyl-L-methionine. Orthophosphate + Diphosphate + S-Adenosyl-L-methionine <=> ATP + L-Methionine + H2O (R00177, EC 2.5.1.6). Catalysed by S-adenosylmethionine synthetase: Mpet_2265.
* 2-Oxoglutarate + Acetyl-CoA => (R)-2-Hydroxybutane-1,2,4-tricarboxylate. Acetyl-CoA + H2O + 2-Oxoglutarate <=> (R)-2-Hydroxybutane-1,2,4-tricarboxylate + CoA (R00271, EC 2.3.3.14). Catalysed by methanogen homocitrate synthase: Mpet_2488.
* (R)-2-Hydroxybutane-1,2,4-tricarboxylate => (Z)-But-1-ene-1,2,4-tricarboxylate. (R)-2-Hydroxybutane-1,2,4-tricarboxylate <=> (Z)-But-1-ene-1,2,4-tricarboxylate + H2O (R03444, EC 4.2.1.114). Catalysed by methanogen homoaconitase large subunit: Mpet_2489; methanogen homoaconitase small subunit: Mpet_2490.
* (Z)-But-1-ene-1,2,4-tricarboxylate => Homoisocitrate. Homoisocitrate <=> (Z)-But-1-ene-1,2,4-tricarboxylate + H2O (R04371, EC 4.2.1.114). Catalysed by methanogen homoaconitase large subunit: Mpet_2489; methanogen homoaconitase small subunit: Mpet_2490.
* (R)-2-Hydroxybutane-1,2,4-tricarboxylate <=> Homoisocitrate (R09720, EC 4.2.1.114). Catalysed by methanogen homoaconitase large subunit: Mpet_2489; methanogen homoaconitase small subunit: Mpet_2490.
* Homoisocitrate => 2-Oxoadipate. Homoisocitrate + NAD+ <=> 2-Oxoadipate + CO2 + NADH + H+ (R01934, EC 1.1.1.87). Catalysed by methanogen homoisocitrate dehydrogenase: Mpet_2492.
* O-Phospho-L-homoserine => L-Threonine. O-Phospho-L-homoserine + H2O <=> L-Threonine + Orthophosphate (R01466, EC 4.2.3.1). Catalysed by threonine synthase: Mpet_2678.
* D-Fructose 1,6-bisphosphate <=> D-Glyceraldehyde 3-phosphate. D-Fructose 1,6-bisphosphate <=> Glycerone phosphate + D-Glyceraldehyde 3-phosphate (R01068, EC 4.1.2.13). Catalysed by fructose-bisphosphate aldolase / 6-deoxy-5-ketofructose 1-phosphate synthase: Mpet_1339; fructose-bisphosphate aldolase / 2-amino-3,7-dideoxy-D-threo-hept-6-ulosonate synthase: Mpet_2705, Mpet_2706.
* 3-Phospho-D-glycerate <=> 3-Phosphonooxypyruvate. 3-Phospho-D-glycerate + NAD+ <=> 3-Phosphonooxypyruvate + NADH + H+ (R01513, EC 1.1.1.95). Catalysed by D-3-phosphoglycerate dehydrogenase / 2-oxoglutarate reductase: Mpet_0343.
* L-Arogenate => L-Phenylalanine. L-Arogenate <=> L-Phenylalanine + H2O + CO2 (R00691, EC 4.2.1.51). Catalysed by prephenate dehydratase: Mpet_2702.
* D-Ribose 5-phosphate => 5-Phospho-alpha-D-ribose 1-diphosphate. ATP + D-Ribose 5-phosphate <=> AMP + 5-Phospho-alpha-D-ribose 1-diphosphate (R01049, EC 2.7.6.1). Catalysed by ribose-phosphate pyrophosphokinase: Mpet_0208.
* Pyruvate => Oxaloacetate. ATP + Pyruvate + HCO3- <=> ADP + Orthophosphate + Oxaloacetate (R00344, EC 6.4.1.1). Catalysed by pyruvate carboxylase subunit A: Mpet_1712; pyruvate carboxylase subunit B: Mpet_1711.
* 3-Methyl-2-oxobutanoic acid => alpha-Isopropylmalate. alpha-Isopropylmalate + CoA <=> Acetyl-CoA + 3-Methyl-2-oxobutanoic acid + H2O (R01213, EC 2.3.3.13). Catalysed by 2-isopropylmalate synthase: Mpet_1076.
* alpha-Isopropylmalate => (2R,3S)-3-Isopropylmalate. (2R,3S)-3-Isopropylmalate <=> alpha-Isopropylmalate (R10170, EC 4.2.1.33). Catalysed by 3-isopropylmalate/(R)-2-methylmalate dehydratase large subunit: Mpet_1075; 3-isopropylmalate/(R)-2-methylmalate dehydratase small subunit: Mpet_1074.
* (2R,3S)-3-Isopropylmalate => 4-Methyl-2-oxopentanoate. (2R,3S)-3-Isopropylmalate + NAD+ <=> 4-Methyl-2-oxopentanoate + CO2 + NADH + H+ (R10052, EC 1.1.1.85). Catalysed by 3-isopropylmalate dehydrogenase: Mpet_1073.
* L-Aspartate <=> Oxaloacetate. L-Aspartate + 2-Oxoglutarate <=> Oxaloacetate + L-Glutamate (R00355, EC 2.6.1.1). Catalysed by aspartate aminotransferase: Mpet_0318, Mpet_1328.
* L-Aspartate => L-Asparagine. ATP + L-Aspartate + L-Glutamine + H2O <=> AMP + Diphosphate + L-Asparagine + L-Glutamate (R00578, EC 6.3.5.4). Catalysed by asparagine synthase (glutamine-hydrolysing): Mpet_0083, Mpet_1930.
* L-Glutamate => L-Glutamine. ATP + L-Glutamate + Ammonia <=> ADP + Orthophosphate + L-Glutamine (R00253, EC 6.3.1.2). Catalysed by glutamine synthetase: Mpet_1254.
* L-Glutamine => L-Glutamate. 2 L-Glutamate + NADP+ <=> L-Glutamine + 2-Oxoglutarate + NADPH + H+ (R00114, EC 1.4.1.13). Catalysed by glutamate synthase (NADPH) small chain: Mpet_2094.
* L-Threonine <=> Glycine. L-Threonine <=> Glycine + Acetaldehyde (R00751, EC 4.1.2.48). Catalysed by threonine aldolase: Mpet_1225.
* Glycine <=> L-Serine. 5,10-Methylenetetrahydrofolate + Glycine + H2O <=> Tetrahydrofolate + L-Serine (R00945, EC 2.1.2.1). Catalysed by glycine hydroxymethyltransferase: Mpet_0723.
* L-Histidinol => L-Histidine. L-Histidinol + 2 NAD+ + H2O <=> L-Histidine + 2 NADH + 2 H+ (R01158, EC 1.1.1.23). Catalysed by histidinol dehydrogenase: Mpet_2395.
* L-Leucine <=> 4-Methyl-2-oxopentanoate. L-Leucine + 2-Oxoglutarate <=> 4-Methyl-2-oxopentanoate + L-Glutamate (R01090, EC 2.6.1.42). Catalysed by branched-chain amino acid aminotransferase: Mpet_1004.

Name of this pathway: Biosynthesis of amino acids - Methanolacinia petrolearia
KEGG pathway mpi01230
Class: Pathway map

This map presents a modular architecture of the biosynthesis pathways of twenty amino acids, which may be viewed as consisting of the core part and its extensions. The core part is the KEGG module for conversion of three-carbon compounds from glyceraldehyde-3P to pyruvate, together with the pathways around serine and glycine. This KEGG module is the most conserved one in the KEGG MODULE database and is found in almost all the completely sequenced genomes. The extensions are the pathways containing the reaction modules RM001, RM033, RM032, and RM002 for biosynthesis of branched-chain amino acids (left) and basic amino acids (bottom), and the pathways for biosynthesis of histidine and aromatic amino acids (top right). It is interesting to note that the so-called essential amino acids that cannot be synthesized in human and other organisms generally appear in these extensions. Furthermore, the bottom extension of basic amino acids appears to be most divergent containing multiple pathways for lysine biosynthesis and multiple gene sets for arginine biosynthesis.

## Modules complete in this genome
* Lysine biosynthesis, DAP aminotransferase pathway, aspartate => lysine (M00527)
* Valine/isoleucine biosynthesis, pyruvate => valine / 2-oxobutanoate => isoleucine (M00019)
* Tryptophan biosynthesis, chorismate => tryptophan (M00023)
* Ornithine biosynthesis, glutamate => ornithine (M00028)
* PRPP biosynthesis, ribose-5P => PRPP (M00005)
* Isoleucine biosynthesis, pyruvate => 2-oxobutanoate (M00535)
* 2-Oxocarboxylic acid chain extension, 2-oxoglutarate => 2-oxoadipate => 2-oxopimelate => 2-oxosuberate (M00608)
* Pentose phosphate pathway, archaea, fructose-6P => ribose-5P (M00580)
* Leucine biosynthesis, 2-oxoisovalerate => 2-oxoisocaproate (M00432)
* Arginine biosynthesis, ornithine => arginine (M00844)
